A KEGG organism pathway
Organism: Verrucosispora sp. TAA-831 (Prokaryotes > Bacteria > Actinomycetota > Micromonospora)
Projected from a reference pathway through KEGG orthologs, so not all of it need apply to this organism.
Only part of this genome's gene assignments is listed here.

## Reaction sequence 1 (genes listed for only part of it)
(1) Pyruvate => (S)-2-Acetolactate. (S)-2-Acetolactate + CO2 <=> 2 Pyruvate (R00226, EC 2.2.1.6). Catalysed by acetolactate synthase I/III small subunit: ilvN (ACQVFL_06640).
(2) (S)-2-Acetolactate <=> 3-Hydroxy-3-methyl-2-oxobutanoic acid (R05071, EC 1.1.1.86). Catalysed by ketol-acid reductoisomerase: ilvC (ACQVFL_06645).
(3) 3-Hydroxy-3-methyl-2-oxobutanoic acid => (R)-2,3-Dihydroxy-3-methylbutanoate. (R)-2,3-Dihydroxy-3-methylbutanoate + NADP+ <=> 3-Hydroxy-3-methyl-2-oxobutanoic acid + NADPH + H+ (R04440, EC 1.1.1.86). Catalysed by ketol-acid reductoisomerase: ilvC.
- Alternative to steps 2-3: (S)-2-Acetolactate => (R)-2,3-Dihydroxy-3-methylbutanoate. (R)-2,3-Dihydroxy-3-methylbutanoate + NADP+ <=> (S)-2-Acetolactate + NADPH + H+ (R04439, EC 1.1.1.86). Catalysed by ketol-acid reductoisomerase: ilvC.
(4) (R)-2,3-Dihydroxy-3-methylbutanoate => 3-Methyl-2-oxobutanoic acid. (R)-2,3-Dihydroxy-3-methylbutanoate <=> 3-Methyl-2-oxobutanoic acid + H2O (R04441, EC 4.2.1.9). Catalysed by dihydroxy-acid dehydratase: ilvD (ACQVFL_06625).
(5) 3-Methyl-2-oxobutanoic acid <=> L-Valine. Reaction R01214.
(6) New starting compound: 2-Oxobutanoate => (S)-2-Aceto-2-hydroxybutanoate. Pyruvate + 2-Oxobutanoate <=> (S)-2-Aceto-2-hydroxybutanoate + CO2 (R08648, EC 2.2.1.6). Catalysed by acetolactate synthase I/III small subunit: ilvN.
(7) (S)-2-Aceto-2-hydroxybutanoate <=> (R)-3-Hydroxy-3-methyl-2-oxopentanoate (R05069, EC 1.1.1.86). Catalysed by ketol-acid reductoisomerase: ilvC.
(8) (R)-3-Hydroxy-3-methyl-2-oxopentanoate => (R)-2,3-Dihydroxy-3-methylpentanoate. (R)-2,3-Dihydroxy-3-methylpentanoate + NADP+ <=> (R)-3-Hydroxy-3-methyl-2-oxopentanoate + NADPH + H+ (R05068, EC 1.1.1.86). Catalysed by ketol-acid reductoisomerase: ilvC.
(9) (R)-2,3-Dihydroxy-3-methylpentanoate => (S)-3-Methyl-2-oxopentanoic acid. (R)-2,3-Dihydroxy-3-methylpentanoate <=> (S)-3-Methyl-2-oxopentanoic acid + H2O (R05070, EC 4.2.1.9). Catalysed by dihydroxy-acid dehydratase: ilvD.
(10) (S)-3-Methyl-2-oxopentanoic acid <=> L-Isoleucine. Reaction R02199.

## Reaction sequence 2 (genes listed for only part of it)
(1) L-Aspartate => 4-Phospho-L-aspartate. Reaction R00480.
(2) 4-Phospho-L-aspartate => L-Aspartate 4-semialdehyde. L-Aspartate 4-semialdehyde + Orthophosphate + NADP+ <=> 4-Phospho-L-aspartate + NADPH + H+ (R02291, EC 1.2.1.11). Catalysed by aspartate-semialdehyde dehydrogenase: ACQVFL_24430.
(3) L-Aspartate 4-semialdehyde => (2S,4S)-4-Hydroxy-2,3,4,5-tetrahydrodipicolinate. Reaction R10147.
(4) (2S,4S)-4-Hydroxy-2,3,4,5-tetrahydrodipicolinate => 2,3,4,5-Tetrahydrodipicolinate. 2,3,4,5-Tetrahydrodipicolinate + NAD+ + H2O <=> (2S,4S)-4-Hydroxy-2,3,4,5-tetrahydrodipicolinate + NADH + H+ (R04198, EC 1.17.1.8). Catalysed by 4-hydroxy-tetrahydrodipicolinate reductase: dapB (ACQVFL_07440). Alternatively: 2,3,4,5-Tetrahydrodipicolinate + NADP+ + H2O <=> (2S,4S)-4-Hydroxy-2,3,4,5-tetrahydrodipicolinate + NADPH + H+ (R04199, EC 1.17.1.8). Catalysed by 4-hydroxy-tetrahydrodipicolinate reductase: dapB.
(5) 2,3,4,5-Tetrahydrodipicolinate => N-Succinyl-2-L-amino-6-oxoheptanedioate. Succinyl-CoA + 2,3,4,5-Tetrahydrodipicolinate + H2O <=> CoA + N-Succinyl-2-L-amino-6-oxoheptanedioate (R04365, EC 2.3.1.117). Catalysed by 2,3,4,5-tetrahydropyridine-2,6-dicarboxylate N-succinyltransferase: dapD (ACQVFL_25635).
(6) N-Succinyl-2-L-amino-6-oxoheptanedioate => N-Succinyl-LL-2,6-diaminoheptanedioate. N-Succinyl-LL-2,6-diaminoheptanedioate + 2-Oxoglutarate <=> N-Succinyl-2-L-amino-6-oxoheptanedioate + L-Glutamate (R04475, EC 2.6.1.17). Catalysed by N-succinyldiaminopimelate aminotransferase: ACQVFL_26205.
(7) N-Succinyl-LL-2,6-diaminoheptanedioate => LL-2,6-Diaminoheptanedioate. N-Succinyl-LL-2,6-diaminoheptanedioate + H2O <=> Succinate + LL-2,6-Diaminoheptanedioate (R02734, EC 3.5.1.18). Catalysed by succinyl-diaminopimelate desuccinylase: dapE (ACQVFL_25630).
(8) LL-2,6-Diaminoheptanedioate <=> meso-2,6-Diaminoheptanedioate (R02735, EC 5.1.1.7). Catalysed by diaminopimelate epimerase: dapF (ACQVFL_07765).
(9) meso-2,6-Diaminoheptanedioate => L-Lysine. meso-2,6-Diaminoheptanedioate <=> L-Lysine + CO2 (R00451, EC 4.1.1.20). Catalysed by diaminopimelate decarboxylase: ACQVFL_00345, lysA (ACQVFL_24985).

## Reaction sequence 3 (genes listed for only part of it)
(1) Glycerone phosphate <=> D-Glyceraldehyde 3-phosphate. D-Glyceraldehyde 3-phosphate <=> Glycerone phosphate (R01015, EC 5.3.1.1). Catalysed by triosephosphate isomerase (TIM): tpiA (ACQVFL_21635).
(2) D-Glyceraldehyde 3-phosphate <=> 3-Phospho-D-glyceroyl phosphate. D-Glyceraldehyde 3-phosphate + Orthophosphate + NAD+ <=> 3-Phospho-D-glyceroyl phosphate + NADH + H+ (R01061, EC 1.2.1.12). Catalysed by glyceraldehyde 3-phosphate dehydrogenase (phosphorylating): gap (ACQVFL_21645).
(3) 3-Phospho-D-glyceroyl phosphate <=> 3-Phospho-D-glycerate. Reaction R01512.
(4) 3-Phospho-D-glycerate <=> 2-Phospho-D-glycerate. Reaction R01518.
(5) 2-Phospho-D-glycerate <=> Phosphoenolpyruvate. 2-Phospho-D-glycerate <=> Phosphoenolpyruvate + H2O (R00658, EC 4.2.1.11). Catalysed by enolase 1/2/3: eno (ACQVFL_04425).
(6) Phosphoenolpyruvate => Pyruvate. ATP + Pyruvate <=> ADP + Phosphoenolpyruvate (R00200, EC 2.7.1.40). Catalysed by pyruvate kinase: pyk (ACQVFL_21905).

## Reaction sequence 4 (genes listed for only part of it)
(1) D-Fructose 6-phosphate + D-Glyceraldehyde 3-phosphate <=> D-Erythrose 4-phosphate + D-Xylulose 5-phosphate (R01067, EC 2.2.1.1). Catalysed by transketolase: tkt (ACQVFL_21595).
(2) D-Erythrose 4-phosphate + D-Fructose 6-phosphate <=> Sedoheptulose 7-phosphate + D-Glyceraldehyde 3-phosphate. Sedoheptulose 7-phosphate + D-Glyceraldehyde 3-phosphate <=> D-Erythrose 4-phosphate + D-Fructose 6-phosphate (R08575, EC 2.2.1.2). Catalysed by transaldolase: tal (ACQVFL_21600).
(3) Sedoheptulose 7-phosphate + D-Glyceraldehyde 3-phosphate <=> D-Ribose 5-phosphate + D-Xylulose 5-phosphate (R01641, EC 2.2.1.1). Catalysed by transketolase: tkt.
(4) D-Xylulose 5-phosphate <=> D-Ribulose 5-phosphate. D-Ribulose 5-phosphate <=> D-Xylulose 5-phosphate (R01529, EC 5.1.3.1). Catalysed by ribulose-phosphate 3-epimerase: rpe (ACQVFL_10480).
(5) D-Ribulose 5-phosphate <=> D-Ribose 5-phosphate. Reaction R01056.

## Reaction sequence 5 (genes listed for only part of it)
(1) Oxaloacetate + Acetyl-CoA => Citrate. Citrate + CoA <=> Acetyl-CoA + H2O + Oxaloacetate (R00351, EC 2.3.3.1). Catalysed by citrate synthase: ACQVFL_12030.
(2) Citrate => Isocitrate. Citrate <=> cis-Aconitate + H2O (R01325, EC 4.2.1.3). Catalysed by aconitate hydratase A / 2-methylisocitrate dehydratase: ACQVFL_21360. Then: Isocitrate <=> cis-Aconitate + H2O (R01900, EC 4.2.1.3). Catalysed by aconitate hydratase A / 2-methylisocitrate dehydratase: ACQVFL_21360. Alternatively: Citrate <=> Isocitrate (R01324, EC 4.2.1.3). Catalysed by aconitate hydratase A / 2-methylisocitrate dehydratase: ACQVFL_21360.
(3) Isocitrate => 2-Oxoglutarate. Reaction R01899 then R00268 or R00267 or R00709.

## Reaction sequence 6 (genes listed for only part of it)
(1) L-Glutamate => L-Glutamyl 5-phosphate. ATP + L-Glutamate <=> ADP + L-Glutamyl 5-phosphate (R00239, EC 2.7.2.11). Catalysed by glutamate 5-kinase: proB (ACQVFL_26755).
(2) L-Glutamyl 5-phosphate => L-Glutamate 5-semialdehyde. Reaction R03313.
(3) L-Glutamate 5-semialdehyde => (S)-1-Pyrroline-5-carboxylate. L-Glutamate 5-semialdehyde <=> (S)-1-Pyrroline-5-carboxylate + H2O (R03314). Non-enzymatic.
(4) (S)-1-Pyrroline-5-carboxylate => L-Proline. L-Proline + NADP+ <=> (S)-1-Pyrroline-5-carboxylate + NADPH + H+ (R01251, EC 1.5.1.2). Catalysed by pyrroline-5-carboxylate reductase: proC (ACQVFL_22440).

## Reaction sequence 7 (genes listed for only part of it)
(1) Phosphoenolpyruvate + D-Erythrose 4-phosphate => 2-Dehydro-3-deoxy-D-arabino-heptonate 7-phosphate. Phosphoenolpyruvate + D-Erythrose 4-phosphate + H2O <=> 2-Dehydro-3-deoxy-D-arabino-heptonate 7-phosphate + Orthophosphate (R01826, EC 2.5.1.54). Catalysed by 3-deoxy-7-phosphoheptulonate synthase: ACQVFL_22390.
(2) 2-Dehydro-3-deoxy-D-arabino-heptonate 7-phosphate => 3-Dehydroquinate. 2-Dehydro-3-deoxy-D-arabino-heptonate 7-phosphate <=> 3-Dehydroquinate + Orthophosphate (R03083, EC 4.2.3.4). Catalysed by 3-dehydroquinate synthase: aroB (ACQVFL_10350).
(3) 3-Dehydroquinate => 3-Dehydroshikimate. 3-Dehydroquinate <=> 3-Dehydroshikimate + H2O (R03084, EC 4.2.1.10). Catalysed by 3-dehydroquinate dehydratase II: aroQ (ACQVFL_10355).
(4) 3-Dehydroshikimate => Shikimate. Reaction R02413.
(5) Shikimate => Shikimate 3-phosphate. Reaction R02412.
(6) Shikimate 3-phosphate => 5-O-(1-Carboxyvinyl)-3-phosphoshikimate. Phosphoenolpyruvate + Shikimate 3-phosphate <=> Orthophosphate + 5-O-(1-Carboxyvinyl)-3-phosphoshikimate (R03460, EC 2.5.1.19). Catalysed by 3-phosphoshikimate 1-carboxyvinyltransferase: aroA (ACQVFL_25430).
(7) 5-O-(1-Carboxyvinyl)-3-phosphoshikimate => Chorismate. 5-O-(1-Carboxyvinyl)-3-phosphoshikimate <=> Chorismate + Orthophosphate (R01714, EC 4.2.3.5). Catalysed by chorismate synthase: aroC (ACQVFL_10340).

## Reaction sequence 8 (genes listed for only part of it)
(1) 3-Phospho-D-glycerate <=> 3-Phosphonooxypyruvate. Reaction R01513.
(2) 3-Phosphonooxypyruvate <=> O-Phospho-L-serine. O-Phospho-L-serine + 2-Oxoglutarate <=> 3-Phosphonooxypyruvate + L-Glutamate (R04173, EC 2.6.1.52). Catalysed by phosphoserine aminotransferase: serC (ACQVFL_01620).
(3) O-Phospho-L-serine => L-Serine. O-Phospho-L-serine + H2O <=> L-Serine + Orthophosphate (R00582, EC 3.1.3.3). Catalysed by phosphoserine phosphatase: ACQVFL_30460.

## Reaction sequence 9 (genes listed for only part of it)
(1) Carbamoyl phosphate + L-Ornithine => L-Citrulline. Carbamoyl phosphate + L-Ornithine <=> Orthophosphate + L-Citrulline (R01398, EC 2.1.3.3). Catalysed by ornithine carbamoyltransferase: argF (ACQVFL_10635).
(2) L-Citrulline + L-Aspartate => N-(L-Arginino)succinate. ATP + L-Citrulline + L-Aspartate <=> AMP + Diphosphate + N-(L-Arginino)succinate (R01954, EC 6.3.4.5). Catalysed by argininosuccinate synthase: argG (ACQVFL_12090).
(3) N-(L-Arginino)succinate => L-Arginine + Fumarate. Reaction R01086.

## Further reactions
- L-Homoserine => O-Phospho-L-homoserine. ATP + L-Homoserine <=> ADP + O-Phospho-L-homoserine (R01771, EC 2.7.1.39). Catalysed by homoserine kinase: thrB (ACQVFL_24940).
- L-Homocysteine => L-Methionine. 5-Methyltetrahydrofolate + L-Homocysteine <=> Tetrahydrofolate + L-Methionine (R00946, EC 2.1.1.13). Catalysed by 5-methyltetrahydrofolate--homocysteine methyltransferase: metH (ACQVFL_12355).
- L-Homocysteine => L-Methionine. 5-Methyltetrahydropteroyltri-L-glutamate + L-Homocysteine <=> Tetrahydropteroyltri-L-glutamate + L-Methionine (R04405, EC 2.1.1.14). Catalysed by 5-methyltetrahydropteroyltriglutamate--homocysteine methyltransferase: metE (ACQVFL_11040).
- N-Acetyl-L-glutamate => N-Acetyl-L-glutamate 5-phosphate. ATP + N-Acetyl-L-glutamate <=> ADP + N-Acetyl-L-glutamate 5-phosphate (R02649, EC 2.7.2.8). Catalysed by acetylglutamate kinase: argB (ACQVFL_10625).
- N-Acetyl-L-glutamate 5-phosphate => N-Acetyl-L-glutamate 5-semialdehyde. N-Acetyl-L-glutamate 5-semialdehyde + Orthophosphate + NADP+ <=> N-Acetyl-L-glutamate 5-phosphate + NADPH + H+ (R03443, EC 1.2.1.38). Catalysed by N-acetyl-gamma-glutamyl-phosphate reductase: argC (ACQVFL_10615).
- L-Threonine => 2-Oxobutanoate. L-Threonine <=> 2-Oxobutanoate + Ammonia (R00996, EC 4.3.1.19). Catalysed by threonine dehydratase: ilvA (ACQVFL_04580).
- L-Cystathionine => L-Cysteine. L-Cystathionine + H2O <=> L-Cysteine + Ammonia + 2-Oxobutanoate (R01001, EC 4.4.1.1). Catalysed by cystathionine gamma-lyase: ACQVFL_06815.
- Indoleglycerol phosphate => L-Tryptophan. L-Serine + Indoleglycerol phosphate <=> L-Tryptophan + D-Glyceraldehyde 3-phosphate + H2O (R02722, EC 4.2.1.20). Catalysed by tryptophan synthase alpha chain: trpA (ACQVFL_21980), trpA (ACQVFL_28415).
- D-Fructose 1,6-bisphosphate <=> D-Glyceraldehyde 3-phosphate. D-Fructose 1,6-bisphosphate <=> Glycerone phosphate + D-Glyceraldehyde 3-phosphate (R01068, EC 4.1.2.13). Catalysed by fructose-bisphosphate aldolase, class II: fbaA (ACQVFL_31055).
- (R)-2-Methylmalate => 2-Methylmaleate. (R)-2-Methylmalate <=> 2-Methylmaleate + H2O (R03896, EC 4.2.1.35). Catalysed by 3-isopropylmalate/(R)-2-methylmalate dehydratase large subunit: leuC (ACQVFL_06765); 3-isopropylmalate/(R)-2-methylmalate dehydratase small subunit: leuD (ACQVFL_06770).
- 2-Methylmaleate => D-erythro-3-Methylmalate. 2-Methylmaleate + H2O <=> D-erythro-3-Methylmalate (R03898, EC 4.2.1.35). Catalysed by 3-isopropylmalate/(R)-2-methylmalate dehydratase large subunit: leuC; 3-isopropylmalate/(R)-2-methylmalate dehydratase small subunit: leuD.
- Prephenate => Phenylpyruvate. Prephenate <=> Phenylpyruvate + H2O + CO2 (R01373, EC 4.2.1.51). Catalysed by prephenate dehydratase: pheA (ACQVFL_29940).
- L-Arogenate => L-Phenylalanine. L-Arogenate <=> L-Phenylalanine + H2O + CO2 (R00691, EC 4.2.1.51). Catalysed by prephenate dehydratase: pheA.
- O-Acetyl-L-serine + Hydrogen sulfide => L-Cysteine. O-Acetyl-L-serine + Hydrogen sulfide <=> L-Cysteine + Acetate (R00897, EC 2.5.1.47). Catalysed by cysteine synthase: ACQVFL_00975.
- 5-Phospho-alpha-D-ribose 1-diphosphate => 1-(5-Phospho-D-ribosyl)-ATP. 1-(5-Phospho-D-ribosyl)-ATP + Diphosphate <=> ATP + 5-Phospho-alpha-D-ribose 1-diphosphate (R01071, EC 2.4.2.17). Catalysed by ATP phosphoribosyltransferase: hisG (ACQVFL_10555).
- Phosphoribosyl-AMP => 5-(5-Phospho-D-ribosylaminoformimino)-1-(5-phosphoribosyl)-imidazole-4-carboxamide. Phosphoribosyl-AMP + H2O <=> 5-(5-Phospho-D-ribosylaminoformimino)-1-(5-phosphoribosyl)-imidazole-4-carboxamide (R04037, EC 3.5.4.19). Catalysed by phosphoribosyl-AMP cyclohydrolase: hisI (ACQVFL_22010).
- N-(5'-Phospho-D-1'-ribulosylformimino)-5-amino-1-(5''-phospho-D-ribosyl)-4-imidazolecarboxamide => D-erythro-1-(Imidazol-4-yl)glycerol 3-phosphate. N-(5'-Phospho-D-1'-ribulosylformimino)-5-amino-1-(5''-phospho-D-ribosyl)-4-imidazolecarboxamide + L-Glutamine <=> D-erythro-1-(Imidazol-4-yl)glycerol 3-phosphate + 1-(5'-Phosphoribosyl)-5-amino-4-imidazolecarboxamide + L-Glutamate (R04558, EC 4.3.2.10). Catalysed by imidazole glycerol-phosphate synthase subunit HisF: hisF (ACQVFL_22085); imidazole glycerol-phosphate synthase subunit HisH: hisH (ACQVFL_22100).
- L-Histidinol phosphate => L-Histidinol. L-Histidinol phosphate + H2O <=> L-Histidinol + Orthophosphate (R03013, EC 3.1.3.15). Catalysed by histidinol-phosphatase: hisN (ACQVFL_25440).
- 3-Methyl-2-oxobutanoic acid => alpha-Isopropylmalate. alpha-Isopropylmalate + CoA <=> Acetyl-CoA + 3-Methyl-2-oxobutanoic acid + H2O (R01213, EC 2.3.3.13). Catalysed by 2-isopropylmalate synthase: cimA (ACQVFL_06685), leuA (ACQVFL_28495).
- alpha-Isopropylmalate => (2R,3S)-3-Isopropylmalate. (2R,3S)-3-Isopropylmalate <=> alpha-Isopropylmalate (R10170, EC 4.2.1.33). Catalysed by 3-isopropylmalate/(R)-2-methylmalate dehydratase large subunit: leuC; 3-isopropylmalate/(R)-2-methylmalate dehydratase small subunit: leuD.
- L-Glutamine => L-Glutamate. 2 L-Glutamate + NADP+ <=> L-Glutamine + 2-Oxoglutarate + NADPH + H+ (R00114, EC 1.4.1.13). Catalysed by glutamate synthase (NADPH) large chain: gltB (ACQVFL_21960).
- L-Serine => Pyruvate. L-Serine <=> Pyruvate + Ammonia (R00220, EC 4.3.1.19). Catalysed by threonine dehydratase: ilvA.
- (S)-1-Pyrroline-5-carboxylate => L-Proline. L-Proline + NAD+ <=> (S)-1-Pyrroline-5-carboxylate + NADH + H+ (R01248, EC 1.5.1.2). Catalysed by pyrroline-5-carboxylate reductase: proC.
- O-Phospho-L-serine => L-Cysteine. O-Phospho-L-serine + Hydrogen sulfide <=> L-Cysteine + Orthophosphate (R07274, EC 2.5.1.47). Catalysed by cysteine synthase: ACQVFL_00975.
- L-Histidinol => L-Histidine. L-Histidinol + 2 NAD+ + H2O <=> L-Histidine + 2 NADH + 2 H+ (R01158, EC 1.1.1.23). Catalysed by histidinol dehydrogenase: hisD (ACQVFL_22120).

This pathway is Biosynthesis of amino acids - Verrucosispora sp. TAA-831.
KEGG pathway vet01230
Class: Pathway map

This map presents a modular architecture of the biosynthesis pathways of twenty amino acids, which may be viewed as consisting of the core part and its extensions. The core part is the KEGG module for conversion of three-carbon compounds from glyceraldehyde-3P to pyruvate, together with the pathways around serine and glycine. This KEGG module is the most conserved one in the KEGG MODULE database and is found in almost all the completely sequenced genomes. The extensions are the pathways containing the reaction modules RM001, RM033, RM032, and RM002 for biosynthesis of branched-chain amino acids (left) and basic amino acids (bottom), and the pathways for biosynthesis of histidine and aromatic amino acids (top right). It is interesting to note that the so-called essential amino acids that cannot be synthesized in human and other organisms generally appear in these extensions. Furthermore, the bottom extension of basic amino acids appears to be most divergent containing multiple pathways for lysine biosynthesis and multiple gene sets for arginine biosynthesis.

## Modules complete in this genome
- Valine/isoleucine biosynthesis, pyruvate => valine / 2-oxobutanoate => isoleucine (M00019)
- Histidine biosynthesis, PRPP => histidine (M00026)
- Ornithine biosynthesis, glutamate => ornithine (M00028)
- Formaldehyde assimilation, ribulose monophosphate pathway (M00345)
- Citrate cycle, first carbon oxidation, oxaloacetate => 2-oxoglutarate (M00010)
- Glycolysis, core module involving three-carbon compounds (M00002)
- Pentose phosphate pathway, non-oxidative phase, fructose-6P => ribose-5P (M00007)
- Proline biosynthesis, glutamate => proline (M00015)
- Lysine biosynthesis, succinyl-DAP pathway, aspartate => lysine (M00016)
- Isoleucine biosynthesis, threonine => 2-oxobutanoate => isoleucine (M00570)
- Leucine biosynthesis, 2-oxoisovalerate => 2-oxoisocaproate (M00432)
